One subsystem of AGORA2 Streptococcus agalactiae BSU178, a genome-scale metabolic model of Streptococcus agalactiae BSU178, version 2.01: 7 reactions and 1 gene.

- Fe2+ + Protoporphyrin -> 2 H+ + Protoheme in the cytosol. Ferrochelatase, Cytosol, no gene assigned. MetaNetX MNXR70157.
- L-Glutamate 1-semialdehyde <-> 5-Amino-4-oxopentanoate in the cytosol. glutamate-1-semialdehyde aminotransferase (EC 5.4.3.8), no gene assigned. MetaNetX MNXR2422.
- 2 5-Amino-4-oxopentanoate -> 2 H2O + H+ + Porphobilinogen in the cytosol. Porphobilinogen Synthase (EC 4.2.1.24), no gene assigned. Rhea 24067; KEGG R00036; MetaNetX MNXR103095.
- H2O + 4 Porphobilinogen -> Hydroxymethylbilane + 4 Ammonium in the cytosol. Hydroxymethylbilane Synthase (EC 2.5.1.61, 4.3.1.8), no gene assigned. Rhea 13188; KEGG R00084; MetaNetX MNXR100658.
- Hydroxymethylbilane -> H2O + Uroporphyrinogen III in the cytosol. Uroporphyrinogen-Iii Synthase (EC 4.2.1.75), no gene assigned. KEGG R03165; MetaNetX MNXR105139.
- 4 H+ + Uroporphyrinogen III -> 4 CO2 + Coproporphyrinogen III in the cytosol. Uroporphyrinogen Decarboxylase (Uroporphyrinogen Iii) (EC 4.1.1.37), no gene assigned. KEGG R03197; MetaNetX MNXR105140.
- Coproporphyrinogen III + 2 H+ + O2 -> 2 CO2 + 2 H2O + Protoporphyrinogen IX in the cytosol. Coproporphyrinogen Oxidase (O2 Required) (EC 1.3.3.3), encoded by SAG0104_RS120130. Rhea 18260; KEGG R03220; MetaNetX MNXR96880.

Subsystem: Heme synthesis